A KEGG organism pathway
Organism: Burkholderia pseudomallei 668 (Prokaryotes > Bacteria > Betaproteobacteria > Burkholderia) (part 1 of 2)
Projected from a reference pathway through KEGG orthologs, so not all of it need apply to this organism.

## Reaction sequence 1
1) L-Glutamate => L-Glutamyl-tRNA(Glu). tRNA(Glu) + L-Glutamate + ATP <=> L-Glutamyl-tRNA(Glu) + Diphosphate + AMP (R05578, EC 6.1.1.17). Catalysed by glutamyl-tRNA synthetase: gltX (BURPS668_2487).
2) L-Glutamyl-tRNA(Glu) => (S)-4-Amino-5-oxopentanoate. L-Glutamyl-tRNA(Glu) + NADPH + H+ <=> (S)-4-Amino-5-oxopentanoate + tRNA(Glu) + NADP+ (R04109, EC 1.2.1.70). Catalysed by glutamyl-tRNA reductase: hemA (BURPS668_3589).
3) (S)-4-Amino-5-oxopentanoate => 5-Aminolevulinate. 5-Aminolevulinate <=> (S)-4-Amino-5-oxopentanoate (R02272, EC 5.4.3.8). Catalysed by glutamate-1-semialdehyde 2,1-aminomutase: hemL (BURPS668_3011), BURPS668_A3060.
4) 5-Aminolevulinate => Porphobilinogen. 2 5-Aminolevulinate <=> Porphobilinogen + 2 H2O (R00036, EC 4.2.1.24). Catalysed by porphobilinogen synthase: hemB (BURPS668_3716).
5) Porphobilinogen => Hydroxymethylbilane. 4 Porphobilinogen + H2O <=> Hydroxymethylbilane + 4 Ammonia (R00084, EC 2.5.1.61). Catalysed by hydroxymethylbilane synthase: hemC (BURPS668_1071).
6) Hydroxymethylbilane => Uroporphyrinogen III. Hydroxymethylbilane <=> Uroporphyrinogen III + H2O (R03165, EC 4.2.1.75). Catalysed by uroporphyrinogen III methyltransferase / synthase: BURPS668_1072.
7) Uroporphyrinogen III => Coproporphyrinogen III. Uroporphyrinogen III <=> Coproporphyrinogen III + 4 CO2 (R03197, EC 4.1.1.37). Catalysed by uroporphyrinogen decarboxylase: hemE (BURPS668_3963).
8) Coproporphyrinogen III => Protoporphyrinogen IX. Coproporphyrinogen III + Oxygen <=> Protoporphyrinogen IX + 2 CO2 + 2 H2O (R03220, EC 1.3.3.3). Catalysed by coproporphyrinogen III oxidase: hemF (BURPS668_1229). Alternatively: Coproporphyrinogen III + 2 S-Adenosyl-L-methionine <=> Protoporphyrinogen IX + 2 CO2 + 2 L-Methionine + 2 5'-Deoxyadenosine (R06895, EC 1.3.98.3). Catalysed by oxygen-independent coproporphyrinogen III oxidase: hemN (BURPS668_2697), hemN (BURPS668_3061).
9) Protoporphyrinogen IX => Protoporphyrin. Protoporphyrinogen IX + 3 Oxygen <=> Protoporphyrin + 3 Hydrogen peroxide (R03222, EC 1.3.3.4). Catalysed by protoporphyrinogen/coproporphyrinogen III oxidase: BURPS668_A1808. Alternatively: Protoporphyrinogen IX + 3 Acceptor <=> Protoporphyrin + 3 Reduced acceptor (R12605, EC 1.3.99.-). Catalysed by protoporphyrinogen IX oxidase: BURPS668_3411.
10) Protoporphyrin => Heme. Protoporphyrin + Fe2+ <=> Heme + 2 H+ (R00310, EC 4.98.1.1). Catalysed by protoporphyrin/coproporphyrin ferrochelatase: hemH (BURPS668_3283).

## Reaction sequence 2
1) Cob(II)yrinate a,c diamide => Adenosyl cobyrinate a,c diamide. 2 ATP + 2 Cob(II)yrinate a,c diamide + [Reduced NADPH---hemoprotein reductase] <=> 2 Triphosphate + 2 Adenosyl cobyrinate a,c diamide + [Oxidized NADPH---hemoprotein reductase] (R12184, EC 2.5.1.17). Catalysed by cob(I)alamin adenosyltransferase: BURPS668_3294; cob(I)alamin adenosyltransferase: cobO (BURPS668_1933).
2) Adenosyl cobyrinate a,c diamide => Adenosyl cobyrinate hexaamide. Adenosyl cobyrinate a,c diamide + 4 L-Glutamine + 4 ATP + 4 H2O <=> Adenosyl cobyrinate hexaamide + 4 L-Glutamate + 4 Orthophosphate + 4 ADP (R05225, EC 6.3.5.10). Catalysed by adenosylcobyric acid synthase: cobQ (BURPS668_1039).
3) Adenosyl cobyrinate hexaamide => Adenosyl cobinamide. ATP + Adenosyl cobyrinate hexaamide + (R)-1-Aminopropan-2-ol <=> ADP + Orthophosphate + Adenosyl cobinamide (R07302, EC 6.3.1.10). Catalysed by cobalamin biosynthesis protein CobC: BURPS668_1036; adenosylcobinamide-phosphate synthase: cobD (BURPS668_1037), BURPS668_2852.
4) Adenosyl cobinamide => Adenosyl cobinamide phosphate. Adenosyl cobinamide + ATP <=> Adenosyl cobinamide phosphate + ADP (R05221, EC 2.7.1.156). Catalysed by adenosylcobinamide kinase / adenosylcobinamide-phosphate guanylyltransferase: cobU (BURPS668_1038). Alternatively: Adenosyl cobinamide + GTP <=> Adenosyl cobinamide phosphate + GDP (R06558, EC 2.7.1.156). Catalysed by adenosylcobinamide kinase / adenosylcobinamide-phosphate guanylyltransferase: cobU.
- Alternative to steps 3-4: Adenosyl cobyrinate hexaamide => Adenosyl cobinamide phosphate. Adenosyl cobyrinate hexaamide + D-1-Aminopropan-2-ol O-phosphate + ATP <=> Adenosyl cobinamide phosphate + ADP + Orthophosphate (R06529, EC 6.3.1.10). Catalysed by cobalamin biosynthesis protein CobC: BURPS668_1036; adenosylcobinamide-phosphate synthase: cobD, BURPS668_2852.
5) Adenosyl cobinamide phosphate => Adenosine-GDP-cobinamide. Adenosyl cobinamide phosphate + GTP <=> Adenosine-GDP-cobinamide + Diphosphate (R05222, EC 2.7.7.62). Catalysed by adenosylcobinamide kinase / adenosylcobinamide-phosphate guanylyltransferase: cobU.
6) New starting compound: Dimethylbenzimidazole => N1-(5-Phospho-alpha-D-ribosyl)-5,6-dimethylbenzimidazole. Nicotinate D-ribonucleotide + Dimethylbenzimidazole <=> Nicotinate + N1-(5-Phospho-alpha-D-ribosyl)-5,6-dimethylbenzimidazole + H+ (R04148, EC 2.4.2.21). Catalysed by nicotinate-nucleotide--dimethylbenzimidazole phosphoribosyltransferase: cobT (BURPS668_1031).
7) N1-(5-Phospho-alpha-D-ribosyl)-5,6-dimethylbenzimidazole => alpha-Ribazole. N1-(5-Phospho-alpha-D-ribosyl)-5,6-dimethylbenzimidazole + H2O <=> alpha-Ribazole + Orthophosphate (R04594, EC 3.1.3.73). Catalysed by alpha-ribazole phosphatase: cobC (BURPS668_1033).
8) Adenosine-GDP-cobinamide + alpha-Ribazole => Cobamide coenzyme. Cobamide coenzyme + GMP <=> Adenosine-GDP-cobinamide + alpha-Ribazole (R05223, EC 2.7.8.26). Catalysed by adenosylcobinamide-GDP ribazoletransferase: cobS (BURPS668_1032).

## Reaction sequence 3
1) Chorismate <=> 4-Hydroxybenzoate. 4-Hydroxybenzoate + Pyruvate <=> Chorismate (R01302, EC 4.1.3.40). Catalysed by chorismate lyase: ubiC (BURPS668_1159), BURPS668_A2975.
2) 4-Hydroxybenzoate + all-trans-Polyprenyl diphosphate => 4-Hydroxy-3-polyprenylbenzoate. all-trans-Polyprenyl diphosphate + 4-Hydroxybenzoate <=> 4-Hydroxy-3-polyprenylbenzoate + Diphosphate (R05000, EC 2.5.1.39). Catalysed by 4-hydroxybenzoate polyprenyltransferase: ubiA (BURPS668_3316).
3) 4-Hydroxy-3-polyprenylbenzoate => 2-Polyprenylphenol. 2-Polyprenylphenol + CO2 <=> 4-Hydroxy-3-polyprenylbenzoate (R04985, EC 4.1.1.98). Catalysed by 4-hydroxy-3-polyprenylbenzoate decarboxylase: ubiD (BURPS668_3022); flavin prenyltransferase: ubiX (BURPS668_3593).
4) 2-Polyprenylphenol => 2-Polyprenyl-6-hydroxyphenol. 2-Polyprenylphenol + NADPH + H+ + Oxygen <=> 2-Polyprenyl-6-hydroxyphenol + NADP+ + H2O (R08768, EC 1.14.13.240). Catalysed by 2-polyprenylphenol 6-hydroxylase: BURPS668_3565.
5) 2-Polyprenyl-6-hydroxyphenol => 2-Polyprenyl-6-methoxyphenol. 2-Polyprenyl-6-hydroxyphenol + S-Adenosyl-L-methionine <=> 2-Polyprenyl-6-methoxyphenol + S-Adenosyl-L-homocysteine (R08769, EC 2.1.1.222). Catalysed by 2-polyprenyl-6-hydroxyphenyl methylase / 3-demethylubiquinone-9 3-methyltransferase: ubiG (BURPS668_2892).
6) 2-Polyprenyl-6-methoxyphenol => 2-Methoxy-6-all-trans-polyprenyl-1,4-benzoquinol. 2-Polyprenyl-6-methoxyphenol + Oxygen <=> 2-Methoxy-6-all-trans-polyprenyl-1,4-benzoquinol + H2O (R12658, EC 1.14.13.-). Catalysed by 2-octaprenyl-6-methoxyphenol hydroxylase: ubiH (BURPS668_3359).
7) 2-Methoxy-6-all-trans-polyprenyl-1,4-benzoquinol => 5-Methoxy-2-methyl-3-(all-trans-polyprenyl)benzene-1,4-diol. S-Adenosyl-L-methionine + 2-Methoxy-6-all-trans-polyprenyl-1,4-benzoquinol <=> S-Adenosyl-L-homocysteine + 5-Methoxy-2-methyl-3-(all-trans-polyprenyl)benzene-1,4-diol (R09737, EC 2.1.1.201). Catalysed by demethylmenaquinone methyltransferase / 2-methoxy-6-polyprenyl-1,4-benzoquinol methylase: ubiE (BURPS668_0667).
8) 5-Methoxy-2-methyl-3-(all-trans-polyprenyl)benzene-1,4-diol => 3-Demethylubiquinol. 5-Methoxy-2-methyl-3-(all-trans-polyprenyl)benzene-1,4-diol + Reduced acceptor + Oxygen <=> 3-Demethylubiquinol + Acceptor + H2O (R12067, EC 1.14.99.60). Catalysed by 3-demethoxyubiquinol 3-hydroxylase: BURPS668_3535.
9) 3-Demethylubiquinol => Ubiquinol. S-Adenosyl-L-methionine + 3-Demethylubiquinol <=> S-Adenosyl-L-homocysteine + Ubiquinol (R12657, EC 2.1.1.64). Catalysed by 2-polyprenyl-6-hydroxyphenyl methylase / 3-demethylubiquinone-9 3-methyltransferase: ubiG.

## Reaction sequence 4 (genes listed for only part of it)
1) GTP => Formamidopyrimidine nucleoside triphosphate. GTP + H2O <=> Formamidopyrimidine nucleoside triphosphate (R00428, EC 3.5.4.16). Catalysed by GTP cyclohydrolase IA: folE (BURPS668_A0064), BURPS668_A1761, BURPS668_A2146; GTP cyclohydrolase IB: BURPS668_A2533.
2) Formamidopyrimidine nucleoside triphosphate => 2,5-Diaminopyrimidine nucleoside triphosphate. Formamidopyrimidine nucleoside triphosphate + H2O <=> 2,5-Diaminopyrimidine nucleoside triphosphate + Formate (R05046, EC 3.5.4.16). Catalysed by GTP cyclohydrolase IA: folE, BURPS668_A1761, BURPS668_A2146; GTP cyclohydrolase IB: BURPS668_A2533.
3) 2,5-Diaminopyrimidine nucleoside triphosphate <=> 2,5-Diamino-6-(5'-triphosphoryl-3',4'-trihydroxy-2'-oxopentyl)-amino-4-oxopyrimidine (R05048, EC 3.5.4.16). Catalysed by GTP cyclohydrolase IA: folE, BURPS668_A1761, BURPS668_A2146; GTP cyclohydrolase IB: BURPS668_A2533.
4) 2,5-Diamino-6-(5'-triphosphoryl-3',4'-trihydroxy-2'-oxopentyl)-amino-4-oxopyrimidine => 7,8-Dihydroneopterin 3'-triphosphate. 7,8-Dihydroneopterin 3'-triphosphate + H2O <=> 2,5-Diamino-6-(5'-triphosphoryl-3',4'-trihydroxy-2'-oxopentyl)-amino-4-oxopyrimidine (R04639, EC 3.5.4.16). Catalysed by GTP cyclohydrolase IA: folE, BURPS668_A1761, BURPS668_A2146; GTP cyclohydrolase IB: BURPS668_A2533.
5) 7,8-Dihydroneopterin 3'-triphosphate => Dihydroneopterin phosphate. 7,8-Dihydroneopterin 3'-triphosphate + H2O <=> Dihydroneopterin phosphate + Diphosphate (R04638, EC 3.6.1.67). Catalysed by dihydroneopterin triphosphate diphosphatase: ntpA (BURPS668_0677).
6) Dihydroneopterin phosphate => 7,8-Dihydroneopterin. Reaction R04621. No gene is listed for this step.
- Alternative to steps 5-6: 7,8-Dihydroneopterin 3'-triphosphate => 7,8-Dihydroneopterin. 7,8-Dihydroneopterin 3'-triphosphate + 3 H2O <=> 7,8-Dihydroneopterin + 3 Orthophosphate (R04620, EC 3.1.3.1). Catalysed by alkaline phosphatase: BURPS668_0384, BURPS668_0385.
7) 7,8-Dihydroneopterin => 6-(Hydroxymethyl)-7,8-dihydropterin. 7,8-Dihydroneopterin <=> Glycolaldehyde + 6-(Hydroxymethyl)-7,8-dihydropterin (R03504, EC 4.1.2.25). Catalysed by 7,8-dihydroneopterin aldolase/epimerase/oxygenase: folB (BURPS668_0328), folB (BURPS668_A1950).
8) 6-(Hydroxymethyl)-7,8-dihydropterin => 6-Hydroxymethyl-7,8-dihydropterin diphosphate. ATP + 6-(Hydroxymethyl)-7,8-dihydropterin <=> AMP + 6-Hydroxymethyl-7,8-dihydropterin diphosphate (R03503, EC 2.7.6.3). Catalysed by 2-amino-4-hydroxy-6-hydroxymethyldihydropteridine diphosphokinase: folK (BURPS668_3272).
9) From the product of step 7: 6-(Hydroxymethyl)-7,8-dihydropterin => Dihydropteroate. 6-(Hydroxymethyl)-7,8-dihydropterin + 4-Aminobenzoate <=> Dihydropteroate + H2O (R03066, EC 2.5.1.15). Catalysed by dihydropteroate synthase: folP (BURPS668_1483).
10) From the product of step 8: 6-Hydroxymethyl-7,8-dihydropterin diphosphate => Dihydropteroate. 6-Hydroxymethyl-7,8-dihydropterin diphosphate + 4-Aminobenzoate <=> Diphosphate + Dihydropteroate (R03067, EC 2.5.1.15). Catalysed by dihydropteroate synthase: folP.
11) Dihydropteroate => Dihydrofolate. ATP + Dihydropteroate + L-Glutamate <=> ADP + Orthophosphate + Dihydrofolate (R02237, EC 6.3.2.12, 6.3.2.17). Catalysed by dihydrofolate synthase / folylpolyglutamate synthase: folC (BURPS668_A2441).
12) Dihydrofolate <=> Tetrahydrofolate. Tetrahydrofolate + NAD+ <=> Dihydrofolate + NADH + H+ (R00936, EC 1.5.1.3). Catalysed by dihydrofolate reductase: folA (BURPS668_2842). Alternatively: Tetrahydrofolate + NADP+ <=> Dihydrofolate + NADPH + H+ (R00939, EC 1.5.1.3). Catalysed by dihydrofolate reductase: folA.

## Reaction sequence 5
1) L-Aspartate => Iminoaspartate. L-Aspartate + Oxygen <=> Iminoaspartate + Hydrogen peroxide (R00481, EC 1.4.3.16). Catalysed by L-aspartate oxidase: nadB (BURPS668_0976). Alternatively: L-Aspartate + NAD+ <=> Iminoaspartate + NADH + H+ (R07410, EC 1.4.1.21). Catalysed by aspartate dehydrogenase: BURPS668_A1314. Alternatively: L-Aspartate + NADP+ <=> Iminoaspartate + NADPH + H+ (R07407, EC 1.4.1.21). Catalysed by aspartate dehydrogenase: BURPS668_A1314.
2) Iminoaspartate => Quinolinate. Quinolinate + 2 H2O + Orthophosphate <=> Iminoaspartate + Glycerone phosphate (R04292, EC 2.5.1.72). Catalysed by quinolinate synthase: nadA (BURPS668_0974).
3) Quinolinate => Nicotinate D-ribonucleotide. Nicotinate D-ribonucleotide + Diphosphate + CO2 <=> Quinolinate + 5-Phospho-alpha-D-ribose 1-diphosphate (R03348, EC 2.4.2.19). Catalysed by nicotinate-nucleotide pyrophosphorylase (carboxylating): nadC (BURPS668_0975).
4) Nicotinate D-ribonucleotide => Deamino-NAD+. ATP + Nicotinate D-ribonucleotide <=> Diphosphate + Deamino-NAD+ (R03005, EC 2.7.7.18). Catalysed by nicotinate-nucleotide adenylyltransferase: nadD (BURPS668_1228).
5) Deamino-NAD+ => NAD+. ATP + Deamino-NAD+ + Ammonia <=> AMP + Diphosphate + NAD+ (R00189, EC 6.3.1.5). Catalysed by NAD+ synthase: nadE_2 (BURPS668_A2101). Alternatively: ATP + Deamino-NAD+ + L-Glutamine + H2O <=> AMP + Diphosphate + NAD+ + L-Glutamate (R00257, EC 6.3.5.1). Catalysed by NAD+ synthase (glutamine-hydrolysing): nadE_1 (BURPS668_1084).

## Reaction sequence 6
1) Chorismate <=> 4-Hydroxybenzoate. Reaction R01302 (ubiC, BURPS668_A2975), as in step 1 of reaction sequence 3.
2) 4-Hydroxybenzoate + all-trans-Polyprenyl diphosphate => 4-Hydroxy-3-polyprenylbenzoate. Reaction R05000 (ubiA), as in step 2 of reaction sequence 3.
3) 4-Hydroxy-3-polyprenylbenzoate => 2-Polyprenylphenol. Reaction R04985 (ubiD, ubiX), as in step 3 of reaction sequence 3.
4) 2-Polyprenylphenol => 2-Polyprenyl-6-hydroxyphenol. 2-Polyprenylphenol + Prephenate + Acceptor <=> 2-Polyprenyl-6-hydroxyphenol + Phenylpyruvate + CO2 + Reduced acceptor (R13439, EC 1.97.1.15). Catalysed by 2-(all-trans-polyprenyl)phenol 6-hydroxylase (prephenate) UbiU: BURPS668_2692; 2-(all-trans-polyprenyl)phenol 6-hydroxylase (prephenate) UbiV: BURPS668_2691.
5) 2-Polyprenyl-6-hydroxyphenol => 2-Polyprenyl-6-methoxyphenol. Reaction R08769 (ubiG), as in step 5 of reaction sequence 3.
6) 2-Polyprenyl-6-methoxyphenol => 2-Methoxy-6-all-trans-polyprenyl-1,4-benzoquinol. 2-Polyprenyl-6-methoxyphenol + Prephenate + Acceptor <=> 2-Methoxy-6-all-trans-polyprenyl-1,4-benzoquinol + Phenylpyruvate + CO2 + Reduced acceptor (R13440, EC 1.97.1.15). Catalysed by 2-(all-trans-polyprenyl)phenol 6-hydroxylase (prephenate) UbiU: BURPS668_2692; 2-(all-trans-polyprenyl)phenol 6-hydroxylase (prephenate) UbiV: BURPS668_2691.
7) 2-Methoxy-6-all-trans-polyprenyl-1,4-benzoquinol => 5-Methoxy-2-methyl-3-(all-trans-polyprenyl)benzene-1,4-diol. Reaction R09737 (ubiE), as in step 7 of reaction sequence 3.
8) 5-Methoxy-2-methyl-3-(all-trans-polyprenyl)benzene-1,4-diol => 3-Demethylubiquinol. 5-Methoxy-2-methyl-3-(all-trans-polyprenyl)benzene-1,4-diol + Prephenate + Acceptor <=> 3-Demethylubiquinol + Phenylpyruvate + CO2 + Reduced acceptor (R13441, EC 1.97.1.15). Catalysed by 2-(all-trans-polyprenyl)phenol 6-hydroxylase (prephenate) UbiU: BURPS668_2692; 2-(all-trans-polyprenyl)phenol 6-hydroxylase (prephenate) UbiV: BURPS668_2691.
9) 3-Demethylubiquinol => Ubiquinol. Reaction R12657 (ubiG), as in step 9 of reaction sequence 3.

## Reaction sequence 7
1) UMP <=> UDP. ATP + UMP <=> ADP + UDP (R00158, EC 2.7.4.22). Catalysed by uridylate kinase: pyrH (BURPS668_2435).
2) UDP <=> UTP. ATP + UDP <=> ADP + UTP (R00156, EC 2.7.4.6). Catalysed by nucleoside-diphosphate kinase: ndk (BURPS668_2193).
3) UTP => CTP. ATP + UTP + Ammonia <=> ADP + Orthophosphate + CTP (R00571, EC 6.3.4.2). Catalysed by CTP synthase: pyrG (BURPS668_2579). Alternatively: ATP + UTP + L-Glutamine + H2O <=> ADP + Orthophosphate + CTP + L-Glutamate (R00573, EC 6.3.4.2). Catalysed by CTP synthase: pyrG.
4) CTP <=> CDP. ATP + CDP <=> ADP + CTP (R00570, EC 2.7.4.6). Catalysed by nucleoside-diphosphate kinase: ndk.

## Reaction sequence 8
1) L-Valine <=> 3-Methyl-2-oxobutanoic acid. L-Valine + 2-Oxoglutarate <=> 3-Methyl-2-oxobutanoic acid + L-Glutamate (R01214, EC 2.6.1.42). Catalysed by branched-chain amino acid aminotransferase: ilvE (BURPS668_0830), ilvE (BURPS668_A2593).
2) 3-Methyl-2-oxobutanoic acid => 2-Dehydropantoate. 5,10-Methylenetetrahydrofolate + 3-Methyl-2-oxobutanoic acid + H2O <=> Tetrahydrofolate + 2-Dehydropantoate (R01226, EC 2.1.2.11). Catalysed by 3-methyl-2-oxobutanoate hydroxymethyltransferase: panB (BURPS668_3274).
3) 2-Dehydropantoate => (R)-Pantoate. (R)-Pantoate + NADP+ <=> 2-Dehydropantoate + NADPH + H+ (R02472, EC 1.1.1.169). Catalysed by 2-dehydropantoate 2-reductase: panE (BURPS668_0889), panE (BURPS668_0936), panE (BURPS668_2330).
4) New starting compound: L-Aspartate => beta-Alanine. L-Aspartate <=> beta-Alanine + CO2 (R00489, EC 4.1.1.11). Catalysed by aspartate 1-decarboxylase: panD (BURPS668_1042).
5) (R)-Pantoate + beta-Alanine => Pantothenate. ATP + (R)-Pantoate + beta-Alanine <=> AMP + Diphosphate + Pantothenate (R02473, EC 6.3.2.1). Catalysed by pantoate--beta-alanine ligase: panC (BURPS668_1043).

## Reaction sequence 9
1) Pantothenate => D-4'-Phosphopantothenate. ATP + Pantothenate <=> ADP + D-4'-Phosphopantothenate (R03018, EC 2.7.1.33). Catalysed by type III pantothenate kinase: BURPS668_0427.
2) D-4'-Phosphopantothenate => (R)-4'-Phosphopantothenoyl-L-cysteine. CTP + D-4'-Phosphopantothenate + L-Cysteine <=> CMP + Diphosphate + (R)-4'-Phosphopantothenoyl-L-cysteine (R04231, EC 6.3.2.5). Catalysed by phosphopantothenoylcysteine decarboxylase / phosphopantothenate---cysteine ligase: coaBC (BURPS668_0965).
3) (R)-4'-Phosphopantothenoyl-L-cysteine => Pantetheine 4'-phosphate. (R)-4'-Phosphopantothenoyl-L-cysteine <=> Pantetheine 4'-phosphate + CO2 (R03269, EC 4.1.1.36). Catalysed by phosphopantothenoylcysteine decarboxylase / phosphopantothenate---cysteine ligase: coaBC.
4) Pantetheine 4'-phosphate => Dephospho-CoA. ATP + Pantetheine 4'-phosphate <=> Diphosphate + Dephospho-CoA (R03035, EC 2.7.7.3). Catalysed by pantetheine-phosphate adenylyltransferase: coaD (BURPS668_0564).
5) Dephospho-CoA => CoA. ATP + Dephospho-CoA <=> ADP + CoA (R00130, EC 2.7.1.24). Catalysed by dephospho-CoA kinase: coaE (BURPS668_3509).

## Reaction sequence 10
1) Pimeloyl-[acyl-carrier protein] => 8-Amino-7-oxononanoate. Pimeloyl-[acyl-carrier protein] + L-Alanine <=> 8-Amino-7-oxononanoate + Acyl-carrier protein + CO2 (R10124, EC 2.3.1.47). Catalysed by 8-amino-7-oxononanoate synthase: bioF (BURPS668_0390), BURPS668_3233.
2) New starting compound: Pimeloyl-CoA => 8-Amino-7-oxononanoate. Pimeloyl-CoA + L-Alanine <=> 8-Amino-7-oxononanoate + CoA + CO2 (R03210, EC 2.3.1.47). Catalysed by 8-amino-7-oxononanoate synthase: bioF, BURPS668_3233.
3) 8-Amino-7-oxononanoate => 7,8-Diaminononanoate. S-Adenosyl-L-methionine + 8-Amino-7-oxononanoate <=> S-Adenosyl-4-methylthio-2-oxobutanoate + 7,8-Diaminononanoate (R03231, EC 2.6.1.62). Catalysed by adenosylmethionine---8-amino-7-oxononanoate aminotransferase: bioA (BURPS668_0391).
4) 7,8-Diaminononanoate => Dethiobiotin. ATP + 7,8-Diaminononanoate + CO2 <=> ADP + Orthophosphate + Dethiobiotin (R03182, EC 6.3.3.3). Catalysed by dethiobiotin synthetase: bioD (BURPS668_0389).
5) Dethiobiotin => Biotin. Dethiobiotin + Sulfur donor + 2 S-Adenosyl-L-methionine + 2 e- + 2 H+ <=> Biotin + 2 L-Methionine + 2 5'-Deoxyadenosine (R01078, EC 2.8.1.6). Catalysed by biotin synthase: bioB (BURPS668_0388).

## Reaction sequence 11
1) GTP => (8S)-3',8-Cyclo-7,8-dihydroguanosine 5'-triphosphate. GTP + S-Adenosyl-L-methionine + Reduced acceptor <=> (8S)-3',8-Cyclo-7,8-dihydroguanosine 5'-triphosphate + 5'-Deoxyadenosine + L-Methionine + Acceptor (R09394, EC 4.1.99.22). Catalysed by GTP 3',8-cyclase: BURPS668_2500, moaA (BURPS668_2803).
2) (8S)-3',8-Cyclo-7,8-dihydroguanosine 5'-triphosphate => Precursor Z. (8S)-3',8-Cyclo-7,8-dihydroguanosine 5'-triphosphate + H2O <=> Precursor Z + Diphosphate (R11372, EC 4.6.1.17). Catalysed by cyclic pyranopterin monophosphate synthase: moaC (BURPS668_0822).
3) Precursor Z => Molybdopterin. Precursor Z + 2 Thiocarboxy-[sulfur-carrier protein] <=> Molybdopterin + 2 Sulfur-carrier protein (R09395, EC 2.8.1.12). Catalysed by molybdopterin synthase catalytic subunit: moaE (BURPS668_2227).
4) Molybdopterin => Adenylated molybdopterin. ATP + Molybdopterin <=> Diphosphate + Adenylated molybdopterin (R09726, EC 2.7.7.75). Catalysed by molybdopterin adenylyltransferase: BURPS668_2847.
5) Adenylated molybdopterin => Molybdoenzyme molybdenum cofactor. Adenylated molybdopterin + Molybdate <=> Molybdoenzyme molybdenum cofactor + AMP + H2O (R09735, EC 2.10.1.1). Catalysed by molybdopterin molybdotransferase: moeA (BURPS668_2229), moeA (BURPS668_2805).

## Reaction sequence 12
1) IMP => N6-(1,2-Dicarboxyethyl)-AMP. GTP + IMP + L-Aspartate <=> GDP + Orthophosphate + N6-(1,2-Dicarboxyethyl)-AMP (R01135, EC 6.3.4.4). Catalysed by adenylosuccinate synthase: purA (BURPS668_2178).
2) N6-(1,2-Dicarboxyethyl)-AMP => AMP. N6-(1,2-Dicarboxyethyl)-AMP <=> Fumarate + AMP (R01083, EC 4.3.2.2). Catalysed by adenylosuccinate lyase: purB (BURPS668_3402).
3) AMP => ADP. ATP + AMP <=> 2 ADP (R00127, EC 2.7.4.3). Catalysed by adenylate kinase: adk (BURPS668_0924).
4) ADP => ATP. ATP + NDP <=> ADP + Nucleoside triphosphate (R00331, EC 2.7.4.6). Catalysed by nucleoside-diphosphate kinase: ndk.

## Reaction sequence 13
1) Octanoyl-[acp] => [Lipoyl-carrier protein E2]-N6-octanoyl-L-lysine. Octanoyl-[acp] + Lipoyl-carrier protein E2 <=> [Lipoyl-carrier protein E2]-N6-octanoyl-L-lysine + Acyl-carrier protein (R12427, EC 2.3.1.181). Catalysed by lipoyl(octanoyl) transferase: lipB (BURPS668_0443).
2) [Lipoyl-carrier protein E2]-N6-octanoyl-L-lysine => Enzyme N6-(dihydrolipoyl)lysine. [Lipoyl-carrier protein E2]-N6-octanoyl-L-lysine + [Fe-S] cluster scaffold protein carrying a [4Fe-4S]2+ cluster + 2 S-Adenosyl-L-methionine + 2 Reduced [2Fe-2S] ferredoxin + 8 H+ <=> Enzyme N6-(dihydrolipoyl)lysine + [Fe-S] cluster scaffold protein + 2 Hydrogen sulfide + 4 Fe2+ + 2 L-Methionine + 2 5'-Deoxyadenosine + 2 Oxidized [2Fe-2S] ferredoxin (R12423, EC 2.8.1.8). Catalysed by lipoyl synthase: lipA (BURPS668_0444).
3) From the substrate of step 1: Octanoyl-[acp] => [Glycine cleavage system H]-N6-octanoyl-L-lysine. Octanoyl-[acp] + Glycine cleavage system H <=> [Glycine cleavage system H]-N6-octanoyl-L-lysine + Acyl-carrier protein (R12428, EC 2.3.1.181). Catalysed by lipoyl(octanoyl) transferase: lipB.
4) [Glycine cleavage system H]-N6-octanoyl-L-lysine => Dihydrolipoylprotein. [Glycine cleavage system H]-N6-octanoyl-L-lysine + [Fe-S] cluster scaffold protein carrying a [4Fe-4S]2+ cluster + 2 S-Adenosyl-L-methionine + 2 Reduced [2Fe-2S] ferredoxin + 8 H+ <=> Dihydrolipoylprotein + [Fe-S] cluster scaffold protein + 2 Hydrogen sulfide + 4 Fe2+ + 2 L-Methionine + 2 5'-Deoxyadenosine + 2 Oxidized [2Fe-2S] ferredoxin (R12424, EC 2.8.1.8). Catalysed by lipoyl synthase: lipA.

## Reaction sequence 14
1) L-Glutamate => gamma-L-Glutamyl-L-cysteine. ATP + L-Glutamate + L-Cysteine <=> ADP + Orthophosphate + gamma-L-Glutamyl-L-cysteine (R00894, EC 6.3.2.2). Catalysed by glutamate---cysteine ligase: gshA (BURPS668_0118), gshA (BURPS668_0470).
2) gamma-L-Glutamyl-L-cysteine => Glutathione. ATP + gamma-L-Glutamyl-L-cysteine + Glycine <=> ADP + Orthophosphate + Glutathione (R00497, EC 6.3.2.3). Catalysed by glutathione synthase: gshB (BURPS668_0471).

## Reaction sequence 15 (genes listed for only part of it)
1) Uroporphyrinogen III => Precorrin 2. 2 S-Adenosyl-L-methionine + Uroporphyrinogen III <=> 2 S-Adenosyl-L-homocysteine + Precorrin 2 (R03194, EC 2.1.1.107). Catalysed by uroporphyrin-III C-methyltransferase: cobA (BURPS668_1011), cobA (BURPS668_A1758); uroporphyrinogen III methyltransferase / synthase: BURPS668_1072.
2) Precorrin 2 => Sirohydrochlorin. Reaction R03947. No gene is listed for this step.
3) Sirohydrochlorin => Cobalt-sirohydrochlorin. Sirohydrochlorin + Cobalt ion <=> Cobalt-sirohydrochlorin + 2 H+ (R05807, EC 4.99.1.3). Catalysed by sirohydrochlorin cobaltochelatase: BURPS668_1012.
4) Cobalt-sirohydrochlorin => Cobalt-factor III. Cobalt-sirohydrochlorin + S-Adenosyl-L-methionine <=> Cobalt-factor III + S-Adenosyl-L-homocysteine (R05808, EC 2.1.1.151). Catalysed by precorrin-2/cobalt-factor-2 C20-methyltransferase: cobI (BURPS668_1948).
5) Cobalt-factor III => Cobalt-precorrin 4. S-Adenosyl-L-methionine + Cobalt-factor III + Reduced acceptor <=> S-Adenosyl-L-homocysteine + Cobalt-precorrin 4 + Acceptor (R11580, EC 2.1.1.272). Catalysed by cobalt-precorrin 5A hydrolase / cobalt-factor III methyltransferase / precorrin-3B C17-methyltransferase: cbiG (BURPS668_1947).
6) Cobalt-precorrin 4 => Cobalt-precorrin 5A. Cobalt-precorrin 4 + S-Adenosyl-L-methionine <=> Cobalt-precorrin 5A + S-Adenosyl-L-homocysteine (R05810, EC 2.1.1.271). Catalysed by precorrin-4/cobalt-precorrin-4 C11-methyltransferase: cobM (BURPS668_1955).
7) Cobalt-precorrin 5A => Cobalt-precorrin 5B. Cobalt-precorrin 5A + H2O <=> Cobalt-precorrin 5B + Acetaldehyde (R07772, EC 3.7.1.12). Catalysed by cobalt-precorrin 5A hydrolase: BURPS668_1934; cobalt-precorrin 5A hydrolase / cobalt-factor III methyltransferase / precorrin-3B C17-methyltransferase: cbiG.
8) Cobalt-precorrin 5B => Cobalt-precorrin 6. Cobalt-precorrin 5B + S-Adenosyl-L-methionine <=> Cobalt-precorrin 6 + S-Adenosyl-L-homocysteine (R07773, EC 2.1.1.195). Catalysed by cobalt-precorrin-5B (C1)-methyltransferase: cbiD (BURPS668_1953).
9) Cobalt-precorrin 6 => Cobalt-dihydro-precorrin 6. Cobalt-precorrin 6 + NADH + H+ <=> Cobalt-dihydro-precorrin 6 + NAD+ (R05812, EC 1.3.1.106). Catalysed by precorrin-6A/cobalt-precorrin-6A reductase: cobK (BURPS668_1954).
10) Cobalt-dihydro-precorrin 6 => Cobalt-precorrin 7. Cobalt-dihydro-precorrin 6 + S-Adenosyl-L-methionine <=> Cobalt-precorrin 7 + S-Adenosyl-L-homocysteine + CO2 (R07774, EC 2.1.1.196). Catalysed by precorrin-6B C5,15-methyltransferase / cobalt-precorrin-6B C5,C15-methyltransferase: cobL (BURPS668_1952).

This pathway is Biosynthesis of cofactors - Burkholderia pseudomallei 668.
KEGG pathway bpd01240
Class: Pathway map
